One subsystem of Generic genome-scale metabolic model of Homo sapiens (QuantitativeBiology/ai-hackathon-humangem), a genome-scale metabolic model of Homo sapiens: 437 reactions and 70 genes (part 2 of 3).

158. Fatty Acid Beta Oxidation (C20:4->C18:4), Mitochondrial
   arachidonoyl-CoA + CoA + FAD + H2O + NAD+ → acetyl-CoA + FADH2 + H+ + NADH + 3,6,9,12-octadecatetraenoyl-CoA  (mitochondria)
   Genes: ACADVL and HADHA and HADHB
   Evidence: PMID 20195903, 20490924, 17143551

159. Isomerization of (C18:4), Mitochondrial, EC 5.3.3.8
   3,6,9,12-octadecatetraenoyl-CoA → 2,6,9,12-octadecatetraenoyl-CoA  (mitochondria)
   Genes: ECI1
   Evidence: PMID 15351645

160. Fatty Acid Beta Oxidation (C18:4->C16:3), Mitochondrial
   CoA + H2O + NAD+ + 2,6,9,12-octadecatetraenoyl-CoA → (4Z,7Z,10Z)-hexadecatrienoyl-CoA + acetyl-CoA + H+ + NADH  (mitochondria)
   Genes: HADHA and HADHB
   Evidence: PMID 20195903, 20490924, 17143551

161. Beta Oxidation of Long Chain Fatty Acid, EC 4.2.1.74
   (4Z,7Z,10Z,13Z,16Z,19Z)-docosahexaenoyl-CoA + CoA + H2O + NAD+ → (5Z,8Z,11Z,14Z,17Z)-eicosapentaenoyl-CoA + acetyl-CoA + H+ + NADH  (mitochondria)
   Genes: (ACADL and ECI1 and ECH1 and DECR1 and HADHA and HADHB) or (ACADL and ECI2 and ECH1 and DECR1 and HADHA and HADHB) or (ACAD9 and ECI1 and ECH1 and DECR1 and HADHA and HADHB) or (ACAD9 and ECI2 and ECH1 and DECR1 and HADHA and HADHB)
   Evidence: PMID 2565344, 3035565

162. Beta Oxidation of Fatty Acid, EC 4.2.1.74
   (5Z,8Z,11Z,14Z,17Z)-eicosapentaenoyl-CoA + CoA + H2O + NAD+ → (6Z,9Z,12Z,15Z)-octadecatetraenoyl-CoA + acetyl-CoA + H+ + NADH  (mitochondria)
   Genes: ACADM or ACADS

163. Fatty Acid Beta Oxidation (C20:5->C18:5), Mitochondrial
   (5Z,8Z,11Z,14Z,17Z)-eicosapentaenoyl-CoA + CoA + FAD + H2O + NAD+ → acetyl-CoA + FADH2 + H+ + NADH + 3,6,9,12,15-octadecapentenoyl-CoA  (mitochondria)
   Genes: ACADVL and HADHA and HADHB
   Evidence: PMID 20195903, 20490924, 17143551

164. Isomerization (C18:5), Mitochondrial, EC 5.3.3.8
   3,6,9,12,15-octadecapentenoyl-CoA → 2,6,9,12,15-octadecapentenoyl-CoA  (mitochondria)
   Genes: ECI1
   Evidence: PMID 15351645

165. Fatty Acid Beta Oxidation (C18:5->C16:4), Mitochondrial
   CoA + H2O + NAD+ + 2,6,9,12,15-octadecapentenoyl-CoA → acetyl-CoA + H+ + NADH + 4,7,10,13-hexadecatetraenoyl-CoA  (mitochondria)
   Genes: ACADVL and HADHA and HADHB
   Evidence: PMID 20195903, 20490924, 17143551

166. acyl-CoA thioesterase, EC 3.1.2.2
   (5Z,8Z,11Z,14Z,17Z)-eicosapentaenoyl-CoA + H2O → CoA + H+ + 5,8,11,14,17-eicosapentenoic acid  (mitochondria)
   Genes: ACOT7 or ACOT8 or ACOT13 or ACOT2
   Evidence: PMID 11755680

167. Beta Oxidation of Long Chain Fatty Acid, EC 4.2.1.74
   (15Z)-tetracosenoyl-CoA + 3 CoA + 3 FAD + 3 H2O + 3 NAD+ → 3 acetyl-CoA + 3 FADH2 + 3 H+ + 3 NADH + oleoyl-CoA  (peroxisome)
   Genes: (ACAA1 and HSD17B4 and ACOX1) or (ACAA1 and EHHADH and ACOX1)

168. Beta Oxidation of Long Chain Fatty Acid, EC 4.2.1.74
   (9Z,12Z,15Z,18Z)-tetracosatetraenoyl-CoA + CoA + FAD + H2O + NAD+ → (7Z,10Z,13Z,16Z)-docosatetraenoyl-CoA + acetyl-CoA + FADH2 + H+ + NADH  (peroxisome)
   Genes: (ACAA1 and HSD17B4 and ACOX1) or (ACAA1 and EHHADH and ACOX1)

169. Beta Oxidation of Long Chain Fatty Acid, EC 4.2.1.74
   (9Z,12Z,15Z,18Z,21Z)-tetracosapentaenoyl-CoA + CoA + FAD + H2O + NAD+ → (7Z,10Z,13Z,16Z,19Z)-docosapentaenoyl-CoA + acetyl-CoA + FADH2 + H+ + NADH  (peroxisome)
   Genes: (ACAA1 and HSD17B4 and ACOX1) or (ACAA1 and EHHADH and ACOX1)

170. Beta Oxidation of Long Chain Fatty Acid, EC 4.2.1.74
   (6Z,9Z,12Z,15Z,18Z)-tetracosapentaenoyl-CoA + CoA + FAD + H2O + NAD+ → (4Z,7Z,10Z,13Z,16Z)-docosapentaenoyl-CoA + acetyl-CoA + FADH2 + H+ + NADH  (peroxisome)
   Genes: (ACAA1 and HSD17B4 and ACOX1) or (ACAA1 and EHHADH and ACOX1)

171. Beta Oxidation of Long Chain Fatty Acid, EC 4.2.1.74
   (4Z,7Z,10Z,13Z,16Z)-docosapentaenoyl-CoA + CoA + FAD + H2O + NAD+ → (5Z,8Z,11Z,14Z,17Z)-eicosapentaenoyl-CoA + acetyl-CoA + FADH2 + H+ + NADH  (peroxisome)
   Genes: (ACAA1 and HSD17B4 and ACOX1) or (ACAA1 and EHHADH and ACOX1)

172. Beta Oxidation of Long Chain Fatty Acid, EC 4.2.1.74
   (5Z,8Z,11Z,14Z,17Z)-eicosapentaenoyl-CoA + CoA + H2O + NAD+ → (6Z,9Z,12Z,15Z)-octadecatetraenoyl-CoA + acetyl-CoA + H+ + NADH  (peroxisome)
   Genes: (ACAA1 and EHHADH and ACOX1) or (ACAA1 and HSD17B4 and ACOX1)

173. Beta Oxidation of Long Chain Fatty Acid, EC 4.2.1.74
   (6Z,9Z,12Z,15Z)-octadecatetraenoyl-CoA + 5 CoA + FAD + 5 H2O + 5 NAD+ → 5 acetyl-CoA + FADH2 + 5 H+ + 5 NADH + octanoyl-CoA  (peroxisome)
   Genes: (ACAA1 and HSD17B4 and ACOX1) or (ACAA1 and EHHADH and ACOX1)

174. Fatty Acid Beta Oxidation (C18:4->C16:4), Peroxisomal
   (6Z,9Z,12Z,15Z)-octadecatetraenoyl-CoA + CoA + FAD + H2O + NAD+ → acetyl-CoA + FADH2 + H+ + NADH + 4,7,10,13-hexadecatetraenoyl-CoA  (peroxisome)
   Genes: ACAA1 and EHHADH and HSD17B4 and ACOX1
   Evidence: PMID 20558530

175. Fatty Acid Beta Oxidation (C16:4->C16:5), Peroxisomal, EC 1.3.3.6
   FAD + 4,7,10,13-hexadecatetraenoyl-CoA → FADH2 + 2,4,7,10,13-hexadecapentaenoyl-CoA  (peroxisome)
   Genes: ACOX1
   Evidence: PMID 18536048, 17458872

176. Fatty Acid Beta Oxidation (C16:5->C16:4), Peroxisomal, EC 1.3.1.124
   H+ + NADPH + 2,4,7,10,13-hexadecapentaenoyl-CoA → NADP+ + 3,7,10,13-hexadecatetraenoyl-CoA  (peroxisome)
   Genes: DECR2
   Evidence: PMID 11514237

177. Isomerization (C16:4), Peroxisomal
   3,7,10,13-hexadecatetraenoyl-CoA → 2,7,10,13-hexadecatetraenoyl-CoA  (peroxisome)
   Genes: EHHADH or ECI2
   Evidence: PMID 1495956, 2303409, 10419495, 3582650

178. Fatty Acid Beta Oxidation (C16:4->C14:3), Peroxisomal
   CoA + H2O + NAD+ + 2,7,10,13-hexadecatetraenoyl-CoA → acetyl-CoA + H+ + NADH + 5,8,11-tetradecatrienoyl-CoA  (peroxisome)
   Genes: ACAA1 and EHHADH and HSD17B4
   Evidence: PMID 7876265, 20558530

179. Fatty Acid Beta Oxidation (C14:3->C12:3), Peroxisomal
   CoA + FAD + H2O + NAD+ + 5,8,11-tetradecatrienoyl-CoA → acetyl-CoA + FADH2 + H+ + NADH + 3,6,9-dodecatrienoyl-CoA  (peroxisome)
   Genes: ACAA1 and EHHADH and HSD17B4 and ACOX1
   Evidence: PMID 20558530

180. Isomerization (C12:3), Peroxisomal
   3,6,9-dodecatrienoyl-CoA → 2,6,9-dodecatrienoyl-CoA  (peroxisome)
   Genes: EHHADH or ECI2
   Evidence: PMID 1495956, 2303409, 10419495, 3582650

181. Fatty Acid Beta Oxidation (C12:3->C10:2), Peroxisomal
   CoA + H2O + NAD+ + 2,6,9-dodecatrienoyl-CoA → acetyl-CoA + H+ + NADH + 4,7-decadienoyl-CoA  (peroxisome)
   Genes: ACAA1 and EHHADH and HSD17B4
   Evidence: PMID 20558530, 20064629

182. Fatty Acid Beta Oxidation (C10:2->C10:3), Peroxisomal, EC 1.3.3.6
   FAD + 4,7-decadienoyl-CoA → FADH2 + 2,4,7-decatrienoyl-CoA  (peroxisome)
   Genes: ACOX1
   Evidence: PMID 18536048, 17458872

183. Fatty Acid Beta Oxidation (C10:3->C10:2), Peroxisomal, EC 1.3.1.124
   H+ + NADPH + 2,4,7-decatrienoyl-CoA → NADP+ + 3,7-decadienoyl-CoA  (peroxisome)
   Genes: DECR2
   Evidence: PMID 11514237

184. Isomerization (C10:2), Peroxisomal
   3,7-decadienoyl-CoA → 2,7-decadienoyl-CoA  (peroxisome)
   Genes: EHHADH or ECI2
   Evidence: PMID 1495956, 2303409, 10419495, 3582650

185. Fatty Acid Beta Oxidation (C10:2->C8:1), Peroxisomal
   CoA + H2O + NAD+ + 2,7-decadienoyl-CoA → acetyl-CoA + H+ + NADH + 5-octenoyl-CoA  (peroxisome)
   Genes: ACAA1 and EHHADH and HSD17B4
   Evidence: PMID 20558530

186. Fatty Acid Beta Oxidation (C8:1->C6:1), Peroxisomal
   CoA + FAD + H2O + NAD+ + 5-octenoyl-CoA → acetyl-CoA + FADH2 + H+ + NADH + 3-hexenoyl-CoA  (peroxisome)
   Genes: ACAA1 and EHHADH and HSD17B4 and ACOX1
   Evidence: PMID 20558530

187. Isomerization (C6:1), Peroxisomal
   3-hexenoyl-CoA → (2E)-hexenoyl-CoA  (peroxisome)
   Genes: EHHADH or ECI2
   Evidence: PMID 1495956, 2303409, 10419495, 3582650

188. Fatty Acid Beta Oxidation (C6:1->C4:0), Peroxisomal
   (2E)-hexenoyl-CoA + CoA + H2O + NAD+ → acetyl-CoA + butyryl-CoA + H+ + NADH  (peroxisome)
   Genes: ACAA1 and EHHADH and HSD17B4
   Evidence: PMID 20064629

189. Fatty Acid Beta Oxidation (C22:5->C22:6), Peroxisomal, EC 1.3.3.6
   (4Z,7Z,10Z,13Z,16Z)-docosapentaenoyl-CoA + FAD → FADH2 + 2,4,7,10,13,16-docosahexenoyl-CoA  (peroxisome)
   Genes: ACOX1
   Evidence: PMID 18536048, 17458872

190. Fatty Acid Beta Oxidation (C22:6->C22:5), Peroxisomal, EC 1.3.1.124
   H+ + NADPH + 2,4,7,10,13,16-docosahexenoyl-CoA → NADP+ + 3,7,10,13,16-docosapentenoyl-CoA  (peroxisome)
   Genes: DECR2
   Evidence: PMID 11514237

191. Isomerization (C22:5), Peroxisomal
   3,7,10,13,16-docosapentenoyl-CoA → (2E,7Z,10Z,13Z,16Z)-docosapentaenoyl-CoA  (peroxisome)
   Genes: EHHADH or ECI2
   Evidence: PMID 1495956, 2303409, 10419495, 3582650

192. Fatty Acid Beta Oxidation (C22:5->C20:4), Peroxisomal
   (2E,7Z,10Z,13Z,16Z)-docosapentaenoyl-CoA + CoA + H2O + NAD+ → acetyl-CoA + arachidonoyl-CoA + H+ + NADH  (peroxisome)
   Genes: ACAA1 and EHHADH and HSD17B4
   Evidence: PMID 20064629

193. Beta Oxidation of Long Chain Fatty Acid, EC 4.2.1.74
   (6Z,9Z,12Z,15Z,18Z,21Z)-tetracosahexaenoyl-CoA + CoA + FAD + H2O + NAD+ → (4Z,7Z,10Z,13Z,16Z,19Z)-docosahexaenoyl-CoA + acetyl-CoA + FADH2 + H+ + NADH  (peroxisome)
   Genes: (ACAA1 and HSD17B4 and ACOX1) or (ACAA1 and EHHADH and ACOX1)

194. Beta Oxidation of Long Chain Fatty Acid, EC 4.2.1.74
   (4Z,7Z,10Z,13Z,16Z,19Z)-docosahexaenoyl-CoA + CoA + H2O + NAD+ → (5Z,8Z,11Z,14Z,17Z)-eicosapentaenoyl-CoA + acetyl-CoA + H+ + NADH  (peroxisome)
   Genes: (ACAA1 and HSD17B4 and ACOX1) or (ACAA1 and EHHADH and ACOX1)

195. Beta Oxidation of Long Chain Fatty Acid, EC 4.2.1.74
   CoA + FAD + H2O + hexacosanoyl-CoA + NAD+ → acetyl-CoA + FADH2 + H+ + NADH + tetracosanoyl-CoA  (peroxisome)
   Genes: (ACAA1 and HSD17B4 and ACOX1) or (ACAA1 and EHHADH and ACOX1)

196. Beta Oxidation of Long Chain Fatty Acid, EC 4.2.1.74
   2 CoA + 2 FAD + 2 H2O + 2 NAD+ + tetracosanoyl-CoA → 2 acetyl-CoA + eicosanoyl-CoA + 2 FADH2 + 2 H+ + 2 NADH  (peroxisome)
   Genes: (ACAA1 and HSD17B4 and ACOX1) or (ACAA1 and EHHADH and ACOX1)

197. Beta Oxidation of Long Chain Fatty Acid, EC 4.2.1.74
   CoA + eicosanoyl-CoA + FAD + H2O + NAD+ → acetyl-CoA + FADH2 + H+ + NADH + stearoyl-CoA  (peroxisome)
   Genes: (ACAA1 and HSD17B4 and ACOX1) or (ACAA1 and EHHADH and ACOX1)

198. Beta Oxidation of Long Chain Fatty Acid, EC 2.3.1.16
   CoA + FAD + H2O + NAD+ + stearoyl-CoA → acetyl-CoA + FADH2 + H+ + NADH + palmitoyl-CoA  (peroxisome)
   Genes: (ACAA1 and HSD17B4 and ACOX1) or (ACAA1 and EHHADH and ACOX1)

199. Beta Oxidation of Long Chain Fatty Acid, EC 4.2.1.74
   4 CoA + 4 FAD + 4 H2O + 4 NAD+ + palmitoyl-CoA → 4 acetyl-CoA + 4 FADH2 + 4 H+ + 4 NADH + octanoyl-CoA  (peroxisome)
   Genes: (ACAA1 and HSD17B4 and ACOX1) or (ACAA1 and EHHADH and ACOX1)

200. palmitoyl-CoA:L-carnitine O-palmitoyltransferase, EC 2.3.1.21
   L-carnitine + palmitoyl-CoA ⇌ CoA + L-palmitoylcarnitine  (peroxisome)
   Genes: CPT1A and CPT2
   Evidence: PMID 1735445, 1988962, 2355017, 6361812, 7892212

201. Fatty Acid Beta Oxidation (C16->C14), Peroxisomal
   CoA + FAD + H2O + NAD+ + palmitoyl-CoA → acetyl-CoA + FADH2 + H+ + myristoyl-CoA + NADH  (peroxisome)
   Genes: ACAA1 and EHHADH and HSD17B4 and ACOX1
   Evidence: PMID 11411544, 7876265

202. Fatty Acid Beta Oxidation (C14->C12), Peroxisomal
   CoA + FAD + H2O + myristoyl-CoA + NAD+ → acetyl-CoA + FADH2 + H+ + lauroyl-CoA + NADH  (peroxisome)
   Genes: ACAA1 and EHHADH and HSD17B4 and ACOX1
   Evidence: PMID 11411544

203. Fatty Acid Beta Oxidation (C12->C10), Peroxisomal
   CoA + FAD + H2O + lauroyl-CoA + NAD+ → acetyl-CoA + decanoyl-CoA + FADH2 + H+ + NADH  (peroxisome)
   Genes: ACAA1 and EHHADH and HSD17B4 and ACOX1
   Evidence: PMID 11411544

204. Fatty Acid Beta Oxidation (C10->C8), Peroxisomal
   CoA + decanoyl-CoA + FAD + H2O + NAD+ → acetyl-CoA + FADH2 + H+ + NADH + octanoyl-CoA  (peroxisome)
   Genes: ACAA1 and EHHADH and HSD17B4 and ACOX1
   Evidence: PMID 11411544

205. Fatty Acid Beta Oxidation (C24->C22), Peroxisomal
   CoA + FAD + H2O + NAD+ + tetracosanoyl-CoA → acetyl-CoA + docosanoyl-CoA + FADH2 + H+ + NADH  (peroxisome)
   Genes: ACAA1 and EHHADH and HSD17B4 and ACOX1
   Evidence: PMID 2117919

206. Fatty Acid Beta Oxidation (C22->C20), Peroxisomal
   CoA + docosanoyl-CoA + FAD + H2O + NAD+ → acetyl-CoA + eicosanoyl-CoA + FADH2 + H+ + NADH  (peroxisome)
   Genes: ACAA1 and EHHADH and HSD17B4 and ACOX1
   Evidence: PMID 11124748

207. Transport into the Mitochondria (Carnitine)
   hexacosanoylcarnitine [cytosol] ⇌ hexacosanoylcarnitine [mitochondria]
   Genes: SLC25A20

208. Heptadecanoate Transport into the Mitochondria, EC 1.1.1.88
   heptadecanoylcarnitine [cytosol] ⇌ heptadecanoylcarnitine [mitochondria]
   Genes: SLC25A20
   Evidence: PMID 14598172

209. Lecithin-Cholesterol Acyltransferase, EC 2.3.1.43
   cholesterol + PC-LD pool → 2-lysolecithin pool + cholesterol-ester pool  (extracellular)
   Genes: LCAT
   Evidence: PMID 11435418, 11966470

210. Transport into the Mitochondria (Carnitine)
   tetracosanoylcarnitine [cytosol] ⇌ tetracosanoylcarnitine [mitochondria]
   Genes: SLC25A20

211. Transport into the Mitochondria (Carnitine), EC 4.4.1.5
   (6Z,9Z)-octadecadienoylcarnitine [cytosol] ⇌ (6Z,9Z)-octadecadienoylcarnitine [mitochondria]
   Genes: SLC25A20

212. Transport into the Mitochondria (Carnitine)
   linoleic-carnitine [cytosol] ⇌ linoleic-carnitine [mitochondria]
   Genes: SLC25A20

213. Transport into the Mitochondria (Carnitine)
   gamma-linolenoylcarnitine [cytosol] ⇌ gamma-linolenoylcarnitine [mitochondria]
   Genes: SLC25A20

214. malonyl-CoA-acp transacylase, mitochondrial, EC 2.3.1.39
   [ACP] + malonyl-CoA ⇌ CoA + malonyl-[ACP]  (mitochondria)
   Genes: MCAT
   Evidence: PMID 12882974

215. Transport into the Mitochondria (Carnitine), EC 1.14.13.39
   (15Z)-tetracosenoylcarnitine [cytosol] ⇌ (15Z)-tetracosenoylcarnitine [mitochondria]
   Genes: SLC25A20

216. Transport into the Cytosol from Peroxisome (Carnitine)
   O-propanoylcarnitine [peroxisome] → O-propanoylcarnitine [cytosol]
   Evidence: PMID 7654220

217. Transport into the Mitochondria from Cytosol (Carnitine)
   O-propanoylcarnitine [cytosol] ⇌ O-propanoylcarnitine [mitochondria]
   Genes: SLC25A20
   Evidence: PMID 7654220

218. Pentadecanoate Transport into the Mitochondria, EC 4.2.1.17
   pentadecanoylcarnitine [cytosol] ⇌ pentadecanoylcarnitine [mitochondria]
   Genes: SLC25A20
   Evidence: PMID 14598172

219. peroxisomal acyl-CoA thioesterase, EC 3.1.2.2
   H2O + (3R)-phytanoyl-CoA → CoA + H+ + (3R)-phytanic acid  (peroxisome)
   Genes: ACOT2
   Evidence: PMID 10944470

220. Transport into the Mitochondria (Carnitine), EC 2.4.3.7
   (6Z,9Z,12Z,15Z)-octadecatetraenoylcarnitine [cytosol] ⇌ (6Z,9Z,12Z,15Z)-octadecatetraenoylcarnitine [mitochondria]
   Genes: SLC25A20

221. Transport into the Mitochondria (Carnitine)
   (9Z,12Z,15Z,18Z,21Z)-tetracosapentaenoylcarnitine [cytosol] ⇌ (9Z,12Z,15Z,18Z,21Z)-tetracosapentaenoylcarnitine [mitochondria]
   Genes: SLC25A20

222. Transport into the Mitochondria (Carnitine), EC 3.6.1.15
   (6Z,9Z,12Z,15Z,18Z)-tetracosapentaenoylcarnitine [cytosol] ⇌ (6Z,9Z,12Z,15Z,18Z)-tetracosapentaenoylcarnitine [mitochondria]
   Genes: SLC25A20

223. Transport into the Mitochondria (Carnitine)
   (9Z,12Z,15Z,18Z)-tetracosatetraenoylcarnitine [cytosol] ⇌ (9Z,12Z,15Z,18Z)-tetracosatetraenoylcarnitine [mitochondria]
   Genes: SLC25A20

224. Transport into the Mitochondria (Carnitine), EC 1.11.1.7
   (5Z,8Z,11Z,14Z,17Z)-eicosapentaenoylcarnitine [cytosol] ⇌ (5Z,8Z,11Z,14Z,17Z)-eicosapentaenoylcarnitine [mitochondria]
   Genes: SLC25A20

225. Transport into the Mitochondria (Carnitine), EC 2.7.1.28
   tetradecenoylcarnitine(5) [cytosol] ⇌ tetradecenoylcarnitine(5) [mitochondria]
   Genes: SLC25A20

226. Long-Chain-Fatty-Acid-Coa Ligase, EC 6.2.1.3
   ATP + CoA + palmitolate → (2E)-hexadecenoyl-CoA + AMP + PPi  (endoplasmic reticulum)
   Genes: ACSL4 or ACSL3 or ACSBG2 or SLC27A2 or ACSL1 or ACSL6 or ACSL5
   Evidence: PMID 8584017

227. Long-Chain-Fatty-Acid-Coa Ligase, EC 6.2.1.3
   ATP + CoA + 8 H+ + stearidonic acid → AMP + PPi + stearoyl-CoA  (endoplasmic reticulum)
   Genes: ACSL4 or ACSL3 or ACSBG2 or SLC27A2 or ACSL1 or ACSL6 or ACSL5
   Evidence: PMID 8584017

228. Long-Chain-Fatty-Acid-Coa Ligase, EC 6.2.1.3
   ATP + CoA + linolenate → AMP + gamma-linolenoyl-CoA + PPi  (endoplasmic reticulum)
   Genes: ACSL4 or ACSL3 or ACSBG2 or SLC27A2 or ACSL1 or ACSL6 or ACSL5
   Evidence: PMID 8584017

229. microsomal epoxide hydrolase (gamma-linolenoyl-CoA), EC 3.3.2.9
   gamma-linolenoyl-CoA + H+ + malonyl-CoA → 3-oxo-dihomo-gamma-linolenoyl-CoA + CO2 + CoA  (endoplasmic reticulum)
   Genes: ELOVL5 or ELOVL1 or ELOVL6 or ELOVL2
   Evidence: PMID 10970790

230. long-chain-acyl-CoA dehydrogenase, EC 2.3.1.86
   3-oxooleoyl-CoA + CoA → acetyl-CoA + palmitoleoyl-CoA  (mitochondria)
   Genes: HADHB or ACAA2

231. 3-hydroxyacyl-CoA dehydrogenase, EC 1.1.1.35
   (3S)-3-hydroxylinoleoyl-CoA + NAD+ ⇌ 3-oxolinoleoyl-CoA + H+ + NADH  (cytosol)
   Evidence: PMID 7846063

232. long-chain-fatty-acid-CoA ligase, EC 6.2.1.3
   ATP + CoA + linoleate → AMP + linoleoyl-CoA + PPi  (mitochondria)
   Genes: ACSL4 or ACSL3 or ACSL1 or ACSL6 or ACSL5
   Evidence: PMID 10479480, 10675551, 11707336, 9784915

233. Beta Oxidation of Fatty Acid, EC 4.2.1.74
   5 CoA + 3 FAD + 5 H2O + linoleoyl-CoA + 5 NAD+ → 5 acetyl-CoA + 3 FADH2 + 5 H+ + 5 NADH + octanoyl-CoA  (mitochondria)
   Genes: ACADM or ACADS

234. Fatty Acid Beta Oxidation (C18:2->C18:2Oh), Mitochondrial
   FAD + H2O + linoleoyl-CoA → FADH2 + 3-hydroxyoctadecadienoyl-CoA  (mitochondria)
   Genes: ACADVL and HADHA
   Evidence: PMID 9510849

235. Transport of 3-hydroxyoctadecadienoyl-CoA from Mitochondria into Cytosol
   3-hydroxyoctadecadienoyl-CoA [mitochondria] ⇌ 3-hydroxyoctadecadienoyl-CoA [cytosol]
   Genes: DBI
   Evidence: PMID 20511713, 11859412, 16908521, 8001684

236. long-chain-fatty-acid-CoA ligase, EC 6.2.1.3
   ATP + CoA + linoleate → AMP + linoleoyl-CoA + PPi  (peroxisome)
   Genes: ACSL4 or ACSL3 or SLC27A2 or ACSL1 or ACSL6 or ACSL5
   Evidence: PMID 10479480, 10675551, 11707336, 9784915

237. palmitoyl-CoA:L-carnitine O-palmitoyltransferase, EC 2.3.1.21
   L-carnitine + linoleoyl-CoA → CoA + linoleic-carnitine  (peroxisome)
   Genes: CPT1A and CPT2
   Evidence: PMID 1735445, 1988962, 2355017, 6361812, 7892212

238. 3-hydroxyacyl-CoA dehydrogenase, EC 1.1.1.35
   (3S)-3-hydroxy-cis,cis-palmito-7,10-dienoyl-CoA + NAD+ ⇌ 3-oxo-cis,cis-7,10-hexadecadienoyl-CoA + H+ + NADH  (cytosol)
   Evidence: PMID 10407780, 7775433

239. 3-hydroxyacyl-CoA dehydrogenase, EC 1.1.1.35
   3(S)-hydroxy-(5Z,8Z)-tetradecadienoyl-CoA + NAD+ ⇌ 3-oxo-cis,cis-5,8-tetradecadienoyl-CoA + H+ + NADH  (cytosol)
   Evidence: PMID 11451959

240. 3-hydroxyacyl-CoA dehydrogenase, EC 1.1.1.35
   (3S)-3-hydroxydodec-cis-6-enoyl-CoA + NAD+ ⇌ 3-oxolaur-6-cis-enoyl-CoA + H+ + NADH  (cytosol)
   Evidence: PMID 11451959

241. 3-hydroxyacyl-CoA dehydrogenase, EC 1.1.1.35
   (S)-3-hydroxypalmitoleoyl-CoA + NAD+ ⇌ 3-oxopalmitoleoyl-CoA + H+ + NADH  (cytosol)
   Evidence: PMID 11427448, 7923814, 8319713, 9920399

242. 3-hydroxyacyl-CoA dehydrogenase, EC 1.1.1.35
   cis-(3S)-hydroxytetradec-7-enoyl-CoA + NAD+ ⇌ 3-oxomyrist-7-enoyl-CoA + H+ + NADH  (cytosol)
   Evidence: PMID 11427448, 7923814, 8319713, 9920399

243. 3-hydroxyacyl-CoA dehydrogenase, EC 1.1.1.35
   NAD+ + 3(S)-3-hydroxydodecen-(5Z)-oyl-CoA ⇌ H+ + NADH + 3-oxolaur-cis-5-enoyl-CoA  (cytosol)
   Evidence: PMID 11427448

244. long-chain-fatty-acid-CoA ligase, EC 6.2.1.3
   ATP + CoA + palmitolate → AMP + palmitoleoyl-CoA + PPi  (mitochondria)
   Genes: ACSL4 or ACSL3 or ACSL1 or ACSL6 or ACSL5
   Evidence: PMID 10479480, 9784915

245. long-chain-fatty-acid-CoA ligase, EC 6.2.1.3
   ATP + CoA + palmitolate → AMP + palmitoleoyl-CoA + PPi  (peroxisome)
   Genes: ACSL4 or ACSL3 or SLC27A2 or ACSL1 or ACSL6 or ACSL5
   Evidence: PMID 10479480, 9784915

246. acyl-CoA dehydrogenase long chain (trans,cis-dodeca-2,5-dienoyl-CoA), EC 1.3.8.7, 1.3.8.8, 1.3.8.9
   FADH2 + trans,cis-dodeca-2,5-dienoyl-CoA → (5Z)-dodecenoyl-CoA + FAD  (mitochondria)
   Genes: ACADL
   Evidence: PMID 1047780, 11135616, 8973539 Closed in the default model.

247. medium-chain acyl-CoA dehydrogenase (trans,cis-dodeca-2,5-dienoyl-CoA), EC 1.3.8.7, 1.3.8.8, 1.3.8.9
   FADH2 + trans,cis-dodeca-2,5-dienoyl-CoA ⇌ (5Z)-dodecenoyl-CoA + FAD  (peroxisome)
   Genes: ACOX3 or ACOX1
   Evidence: PMID 1047780, 11135616, 8973539

248. enoyl-CoA hydratase, EC 4.2.1.17
   H2O + trans,cis-dodeca-2,5-dienoyl-CoA ⇌ 3(S)-3-hydroxydodecen-(5Z)-oyl-CoA  (mitochondria)
   Genes: HADHA or ECHS1 or HADHB
   Evidence: PMID 10407780, 7923814, 9568246, 9920399

249. 3-hydroxyacyl-CoA dehydrogenase, EC 1.1.1.35
   NAD+ + 3(S)-3-hydroxydodecen-(5Z)-oyl-CoA ⇌ H+ + NADH + 3-oxolaur-cis-5-enoyl-CoA  (mitochondria)
   Genes: HADHA or HSD17B10
   Evidence: PMID 11427448

250. enoyl-CoA hydratase, EC 4.2.1.17
   H2O + trans,cis-dodeca-2,5-dienoyl-CoA ⇌ 3(S)-3-hydroxydodecen-(5Z)-oyl-CoA  (peroxisome)
   Genes: EHHADH
   Evidence: PMID 10407780, 7923814, 9568246, 9920399

251. 3-hydroxyacyl-CoA dehydrogenase, EC 1.1.1.35
   NAD+ + 3(S)-3-hydroxydodecen-(5Z)-oyl-CoA ⇌ H+ + NADH + 3-oxolaur-cis-5-enoyl-CoA  (peroxisome)
   Genes: EHHADH or HSD17B4
   Evidence: PMID 11427448

252. acyl-CoA oxidase, EC 1.3.3.6
   (5Z,8Z)-tetradecadienoyl-CoA + O2 → H2O2 + trans-2-cis,cis-5,8-tetradecatrienoyl-CoA  (mitochondria)
   Genes: ACOX1
   Evidence: PMID 10407780, 7775433

253. dodecenoyl-CoA isomerase, EC 5.3.3.8
   trans-2-cis,cis-5,8-tetradecatrienoyl-CoA ⇌ (3E,5Z,8Z)-tetradecatrienoyl-CoA  (mitochondria)
   Genes: ECI1 or ECI2
   Evidence: PMID 10407780, 7775433

254. enoyl-CoA hydratase ((3E,5Z,8Z)-tetradecatrienoyl-CoA), EC 2.3.1.16
   (3E,5Z,8Z)-tetradecatrienoyl-CoA ⇌ trans-2-cis,cis-4,8-tetradecatrienoyl-CoA  (mitochondria)
   Genes: ECH1
   Evidence: PMID 10407780, 7775433

255. 2,4-dienoyl-CoA reductase (nadph), EC 1.3.1.34
   H+ + NADPH + trans-2-cis,cis-4,8-tetradecatrienoyl-CoA ⇌ NADP+ + trans-3-cis-8-tetradecadienoyl-CoA  (mitochondria)
   Genes: DECR1
   Evidence: PMID 10407780, 7775433

256. dodecenoyl-CoA isomerase, EC 5.3.3.8
   trans-2-cis-8-tetradecadienoyl-CoA ⇌ trans-3-cis-8-tetradecadienoyl-CoA  (mitochondria)
   Genes: ECI1 or ECI2
   Evidence: PMID 10407780, 7775433

257. enoyl-CoA hydratase, EC 4.2.1.17
   H2O + trans-2-cis-8-tetradecadienoyl-CoA ⇌ (3S)-3-hydroxy-cis-8-tetradecenoyl-CoA  (mitochondria)
   Genes: HADHA or ECHS1 or HADHB
   Evidence: PMID 10407780, 7775433

258. 3-hydroxyacyl-CoA dehydrogenase, EC 1.1.1.35
   NAD+ + (3S)-3-hydroxy-cis-8-tetradecenoyl-CoA ⇌ H+ + NADH + 3-oxo-cis-8-tetradecenoyl-CoA  (mitochondria)
   Genes: HADHA or HSD17B10
   Evidence: PMID 10407780, 7775433

259. phytanate-CoA ligase, EC 6.2.1.24
   ATP + CoA + (3S)-phytanic acid → AMP + PPi + 3(S)-phytanoyl-CoA  (cytosol)
   Evidence: PMID 11356164

260. phytanate-CoA ligase, EC 6.2.1.24
   ATP + CoA + (3S)-phytanic acid → AMP + PPi + 3(S)-phytanoyl-CoA  (peroxisome)
   Genes: SLC27A2
   Evidence: PMID 11356164 Closed in the default model.

261. phytanoyl-CoA dioxygenase, EC 1.14.11.18
   AKG + O2 + 3(S)-phytanoyl-CoA → CO2 + succinate + 3(S)-2-hydroxyphytanoyl-CoA  (peroxisome)
   Genes: PHYH
   Evidence: PMID 8954107

262. 2-hydroxyacyl-CoA lyase (3(S)-2-hydroxyphytanoyl-CoA), EC 1.2.1.3
   3(S)-2-hydroxyphytanoyl-CoA ⇌ 2(S)-pristanal + formyl-CoA  (peroxisome)
   Genes: HACL1
   Evidence: PMID 10468558

263. Long-Chain-Aldehyde Dehydrogenase, EC 1.2.1.48
   2(S)-pristanal + H2O + NAD+ ⇌ 2 H+ + NADH + (2S)-pristanic acid  (peroxisome)
   Genes: ALDH3A2
   Evidence: PMID 11356164, 9662422

264. long-chain-fatty-acid-CoA ligase, EC 6.2.1.3
   ATP + CoA + (2S)-pristanic acid → (2S)-pristanoyl-CoA + AMP + PPi  (peroxisome)
   Genes: SLC27A2
   Evidence: PMID 11060359, 11356164 Closed in the default model.

265. Fatty Acid Activation (C15), Peroxisomal
   ATP + CoA + (2S)-pristanic acid → AMP + PPi + pristanoyl-CoA  (peroxisome)
   Genes: SLC27A2
   Evidence: PMID 11591435, 10198260 Closed in the default model.

266. Peroxisomal Lumped Long Chain Fatty Acid Oxidation, EC 3.1.4.17
   3 CoA + 2 FAD + 3 H2O + 3 NAD+ + pristanoyl-CoA → acetyl-CoA + 2 FADH2 + 5 H+ + 3 NADH + 2 propanoyl-CoA + 4,8-dimethylnonanoyl-CoA  (peroxisome)
   Genes: ACAA1 and ACOX3 and EHHADH and HSD17B4
   Evidence: PMID 11591435, 12814641, 15599942, 1679347, 7487879, 8188243

267. Carnitine Dimethyl Nonanoyl Transferase, Revsible, Peroxisomal, EC 2.3.1.7
   L-carnitine + 4,8-dimethylnonanoyl-CoA ⇌ 4,8-dimethylnonanoylcarnitine + CoA  (peroxisome)
   Genes: CROT or CRAT
   Evidence: PMID 15464416, 7829107

268. peroxisomal acyl-CoA thioesterase, EC 3.1.2.2
   H2O + pristanoyl-CoA → CoA + H+ + (2S)-pristanic acid  (peroxisome)
   Genes: ACOT2
   Evidence: PMID 10944470

269. Fatty Acid Beta Oxidation (C15Br->C13Br), Peroxisomal
   CoA + FAD + H2O + NAD+ + pristanoyl-CoA → 4,8,12-trimethyltridecanoyl-CoA + FADH2 + H+ + NADH + propanoyl-CoA  (peroxisome)
   Genes: ACAA1 and ACOX3 and EHHADH and HSD17B4
   Evidence: PMID 11591435

270. Fatty Acid Beta Oxidation (C13Br->C11Br), Peroxisomal
   4,8,12-trimethyltridecanoyl-CoA + CoA + FAD + H2O + NAD+ → acetyl-CoA + FADH2 + H+ + NADH + 2,6,10-trimethyl undecanoyl-CoA  (peroxisome)
   Genes: ACAA1 and ACOX3 and EHHADH and HSD17B4
   Evidence: PMID 11591435

271. Fatty Acid Beta Oxidation (C11Br->C9Br), Peroxisomal
   CoA + FAD + H2O + NAD+ + 2,6,10-trimethyl undecanoyl-CoA → FADH2 + H+ + NADH + propanoyl-CoA + 4,8-dimethylnonanoyl-CoA  (peroxisome)
   Genes: ACAA1 and ACOX3 and EHHADH and HSD17B4
   Evidence: PMID 11591435

272. leukotriene-B4 20-monooxygenase ((2R)-pristanic acid), EC 1.14.14.94
   (2R)-pristanic acid + ATP + CoA → (2R)-pristanoyl-CoA + AMP + PPi  (cytosol)
   Evidence: PMID 11356164

273. ELOVL fatty acid elongase (trans-2-cis,cis,cis-8,11,14-eicosatetraenoyl-CoA), EC 3.3.2.9
   H+ + NADPH + trans-2-cis,cis,cis-8,11,14-eicosatetraenoyl-CoA ⇌ dihomo-gamma-linolenoyl-CoA + NADP+  (endoplasmic reticulum)
   Genes: ELOVL1
   Evidence: PMID 10970790

274. ELOVL fatty acid elongase (dihomo-gamma-linolenoyl-CoA), EC 2.3.1.199
   dihomo-gamma-linolenoyl-CoA + H+ + malonyl-CoA → 3-oxo-docosa-cis,cis,cis-10,13,16-trienoyl-CoA + CO2 + CoA  (endoplasmic reticulum)
   Genes: ELOVL5 or ELOVL1 or ELOVL6 or ELOVL2
   Evidence: PMID 10970790

275. ELOVL fatty acid elongase (3-oxo-docosa-cis,cis,cis-10,13,16-trienoyl-CoA), EC 6.2.1.3
   3-oxo-docosa-cis,cis,cis-10,13,16-trienoyl-CoA + H+ + NADPH ⇌ 3(S)-hydroxy-10,13,16-all-cis-docosatrienoyl-CoA + NADP+  (endoplasmic reticulum)
   Genes: ELOVL1
   Evidence: PMID 10970790

276. ELOVL fatty acid elongase (3(S)-hydroxy-10,13,16-all-cis-docosatrienoyl-CoA), EC 1.3.1.70
   3(S)-hydroxy-10,13,16-all-cis-docosatrienoyl-CoA ⇌ H2O + trans,cis,cis,cis-2,10,13,16-docosatetraenoyl-CoA  (endoplasmic reticulum)
   Genes: ELOVL1
   Evidence: PMID 10970790

277. ELOVL fatty acid elongase (trans,cis,cis,cis-2,10,13,16-docosatetraenoyl-CoA), EC 2.3.1.16
   H+ + NADPH + trans,cis,cis,cis-2,10,13,16-docosatetraenoyl-CoA ⇌ 10,13,16-docosatrienoyl-CoA + NADP+  (endoplasmic reticulum)
   Genes: ELOVL1
   Evidence: PMID 10970790

278. microsomal epoxide hydrolase ((6Z,9Z,12Z,15Z)-octadecatetraenoyl-CoA), EC 3.3.2.9
   (6Z,9Z,12Z,15Z)-octadecatetraenoyl-CoA + H+ + malonyl-CoA → 3-keto-eicosa-8,11,14,17-all-cis-tetraenoyl-CoA + CO2 + CoA  (endoplasmic reticulum)
   Genes: ELOVL5 or ELOVL1 or ELOVL6 or ELOVL2
   Evidence: PMID 10970790

279. ELOVL fatty acid elongase (3-keto-eicosa-8,11,14,17-all-cis-tetraenoyl-CoA), EC 3.1.3.59
   3-keto-eicosa-8,11,14,17-all-cis-tetraenoyl-CoA + H+ + NADPH ⇌ 3(S)-hydroxy-all-cis-8,11,14,17-eicosatetraenoyl-CoA + NADP+  (endoplasmic reticulum)
   Genes: ELOVL1
   Evidence: PMID 10970790

280. ELOVL fatty acid elongase (3(S)-hydroxy-all-cis-8,11,14,17-eicosatetraenoyl-CoA), EC 2.3.1.199
   3(S)-hydroxy-all-cis-8,11,14,17-eicosatetraenoyl-CoA ⇌ eicosa-(2E,8Z,11Z,14Z,17Z)-pentaenoyl-CoA + H2O  (endoplasmic reticulum)
   Genes: ELOVL1
   Evidence: PMID 10970790

281. ELOVL fatty acid elongase (eicosa-(2E,8Z,11Z,14Z,17Z)-pentaenoyl-CoA), EC 2.3.1.199
   eicosa-(2E,8Z,11Z,14Z,17Z)-pentaenoyl-CoA + H+ + NADPH ⇌ (8Z,11Z,14Z,17Z)-eicosatetraenoyl-CoA + NADP+  (endoplasmic reticulum)
   Genes: ELOVL1
   Evidence: PMID 10970790

282. ELOVL fatty acid elongase ((8Z,11Z,14Z,17Z)-eicosatetraenoyl-CoA), EC 2.3.1.199
   (8Z,11Z,14Z,17Z)-eicosatetraenoyl-CoA + H+ + malonyl-CoA → 3-oxo-docosa-10,13,16,19-all-cis-tetraenoyl-CoA + CO2 + CoA  (endoplasmic reticulum)
   Genes: ELOVL5 or ELOVL1 or ELOVL6 or ELOVL2
   Evidence: PMID 10970790

283. ELOVL fatty acid elongase (3-oxo-docosa-10,13,16,19-all-cis-tetraenoyl-CoA), EC 6.2.1.3
   3-oxo-docosa-10,13,16,19-all-cis-tetraenoyl-CoA + H+ + NADPH ⇌ 3(S)-hydroxy-docosa-10,13,16,19-all-cis-tetraenoyl-CoA + NADP+  (endoplasmic reticulum)
   Genes: ELOVL1
   Evidence: PMID 10970790

284. ELOVL fatty acid elongase, EC 2.3.1.199
   3(S)-hydroxy-docosa-10,13,16,19-all-cis-tetraenoyl-CoA ⇌ H2O + trans,cis,cis,cis,cis-2,10,13,16,19-docosapentaenoyl-CoA  (endoplasmic reticulum)
   Genes: ELOVL1
   Evidence: PMID 10970790

285. ELOVL fatty acid elongase, EC 1.1.1.35
   H+ + NADPH + trans,cis,cis,cis,cis-2,10,13,16,19-docosapentaenoyl-CoA ⇌ 10,13,16,19-docosatetraenoyl-CoA + NADP+  (endoplasmic reticulum)
   Genes: ELOVL1
   Evidence: PMID 10970790

286. ELOVL fatty acid elongase (10,13,16,19-docosatetraenoyl-CoA), EC 2.3.1.199
   10,13,16,19-docosatetraenoyl-CoA + H+ + malonyl-CoA → 3-oxo-tetracosa-12,15,18,21-all-cis-tetraenoyl-CoA + CO2 + CoA  (endoplasmic reticulum)
   Genes: ELOVL5 or ELOVL1 or ELOVL6 or ELOVL2
   Evidence: PMID 10970790

287. ELOVL fatty acid elongase (3-oxo-tetracosa-12,15,18,21-all-cis-tetraenoyl-CoA), EC 2.3.1.199
   3-oxo-tetracosa-12,15,18,21-all-cis-tetraenoyl-CoA + H+ + NADPH ⇌ 3(S)-hydroxy-tetracosa-12,15,18,21-all-cis-tetraenoyl-CoA + NADP+  (endoplasmic reticulum)
   Genes: ELOVL1
   Evidence: PMID 10970790

288. ELOVL fatty acid elongase (3-oxo-tetracosa-9,12,15,18-all-cis-tetraenoyl-CoA), EC 6.2.1.3
   3-oxo-tetracosa-9,12,15,18-all-cis-tetraenoyl-CoA + H+ + NADPH ⇌ 3(S)-hydroxy-tetracosa-12,15,18,21-all-cis-tetraenoyl-CoA + NADP+  (endoplasmic reticulum)
   Genes: ELOVL1
   Evidence: PMID 10970790

289. ELOVL fatty acid elongase, EC 2.3.1.199
   3(S)-hydroxy-tetracosa-12,15,18,21-all-cis-tetraenoyl-CoA ⇌ 2-trans-9,12,15,18-all-cis-tetracosapentaenoyl-CoA + H2O  (endoplasmic reticulum)
   Genes: ELOVL1
   Evidence: PMID 10970790

290. ELOVL fatty acid elongase (2-trans-9,12,15,18-all-cis-tetracosapentaenoyl-CoA), EC 2.3.1.199
   2-trans-9,12,15,18-all-cis-tetracosapentaenoyl-CoA + H+ + NADPH ⇌ (9Z,12Z,15Z,18Z)-tetracosatetraenoyl-CoA + NADP+  (endoplasmic reticulum)
   Genes: ELOVL1
   Evidence: PMID 10970790

291. ELOVL fatty acid elongase, EC 2.3.1.199
   3(S)-hydroxy-tetracosa-12,15,18,21-all-cis-tetraenoyl-CoA ⇌ H2O + trans,cis,cis,cis,cis-2,12,15,18,21-tetracosapentaenoyl-CoA  (endoplasmic reticulum)
   Genes: ELOVL1
   Evidence: PMID 10970790

292. ELOVL fatty acid elongase, EC 2.3.1.199
   H+ + NADPH + trans,cis,cis,cis,cis-2,12,15,18,21-tetracosapentaenoyl-CoA ⇌ 12,15,18,21-tetracosatetraenoyl-CoA + NADP+  (endoplasmic reticulum)
   Genes: ELOVL1
   Evidence: PMID 10970790

293. long-chain-aldehyde dehydrogenase ((5Z,8Z,11Z,14Z,17Z)-eicosapentaenoyl-CoA), EC 1.2.1.48
   (5Z,8Z,11Z,14Z,17Z)-eicosapentaenoyl-CoA + H+ + malonyl-CoA → 3-oxo-docosa-7,10,13,16,19-all-cis-pentaenoyl-CoA + CO2 + CoA  (endoplasmic reticulum)
   Genes: ELOVL5 or ELOVL1 or ELOVL6 or ELOVL2
   Evidence: PMID 10970790

294. ELOVL fatty acid elongase (3-oxo-docosa-7,10,13,16,19-all-cis-pentaenoyl-CoA), EC 6.2.1.24
   3-oxo-docosa-7,10,13,16,19-all-cis-pentaenoyl-CoA + H+ + NADPH ⇌ 3(S)-hydroxy-docosa-7,10,13,16,19-all-cis-pentaenoyl-CoA + NADP+  (endoplasmic reticulum)
   Genes: ELOVL1
   Evidence: PMID 10970790

295. ELOVL fatty acid elongase, EC 1.2.1.48
   3(S)-hydroxy-docosa-7,10,13,16,19-all-cis-pentaenoyl-CoA ⇌ 2-trans-7,10,13,16,19-all-cis-docosahexaenoyl-CoA + H2O  (endoplasmic reticulum)
   Genes: ELOVL1
   Evidence: PMID 10970790

296. ELOVL fatty acid elongase (2-trans-7,10,13,16,19-all-cis-docosahexaenoyl-CoA), EC 1.14.11.18
   2-trans-7,10,13,16,19-all-cis-docosahexaenoyl-CoA + H+ + NADPH ⇌ (7Z,10Z,13Z,16Z,19Z)-docosapentaenoyl-CoA + NADP+  (endoplasmic reticulum)
   Genes: ELOVL1
   Evidence: PMID 10970790

Subsystem: Fatty acid oxidation